# Cobalamin transport and metabolism - Mesorhizobium sp. AR10
KEGG pathway mesu04980
Organism: Mesorhizobium sp. AR10 (Prokaryotes > Bacteria > Alphaproteobacteria > Mesorhizobium)
Derived from the reference map by orthology, which does not show that the pathway is active here.
Only part of this genome's gene assignments is listed here.
Class: Organismal Systems > Digestive system

Interactions and regulation (reference wiring, genes placed by orthology):
- Key: -> activation, -| inhibition, => induced expression, =| repressed expression, --- binding, -+- dissociation, ..> indirect effect, -/- lost interaction, ... state change.
- Cobamide coenzyme -> LHFGNBLO_006536 [MUT]

Genes:
- bmt (LHFGNBLO_003380): betaine--homocysteine S-methyltransferase [K00548; EC 2.1.1.13]
- LHFGNBLO_006536: methylmalonyl-CoA mutase subunit beta [K01847; EC 5.4.99.2]
